RA11 (SystemsBioinformatics/pub-data): peptidoglycan maturation (meso-diaminopimelate containing)
Organism: Pseudomonas putida KT2440
5 reactions and 4 genes.

1. peptidoglycan D,D-carboxypeptidase;peptidoglycan D, D carboxypeptidase;D-alanyl-D-alanine carboxypeptidase;murein DD-carboxypeptidase (RXN-16649), EC 3.4.16.4
   CPD-17927 + H2O → CPD-17926 + D-alanine  (system)
   Genes: PP_1325 or PP_4683 or PP_5084

2. L,D carboxypeptidase;L, D carboxypeptidase;L,D-carboxypeptidase (RXN-16664), EC 3.4.17.13
   CPD-17926 + H2O → a nascent peptidoglycan with (L-alanyl-gamma-D-glutamyl-meso-2,6-diaminopimelate) tripeptide + D-alanine  (system)
   Genes: PP_2320

3. murein transpeptidase (RXN-16665)
   CPD-17926 + glycine → a nascent peptidoglycan with (L-alanyl-gamma-D-glutamyl-meso-2,6-diaminopimeloyl-glycine) tetrapeptide + D-alanine  (system)
   Genes: PP_2320

4. L,D transpeptidase (RXN-16660)
   CPD-17926 + CPD-17931 → a nascent peptidoglycan with L,D cross links (meso-diaminopimelate containing) + D-alanine  (system)
   Genes: PP_2320

5. peptidoglycan D,D transpeptidase;peptidoglycan D,D-transpeptidase (RXN-16659), EC 3.4.16.4
   CPD-17927 + CPD-17931 → a nascent peptidoglycan with D,D cross-links (meso-diaminopimelate containing) + D-alanine  (system)
   Genes: PP_1325 or PP_4683 or PP_5084

Genes: PP_1325, PP_4683, PP_5084, PP_2320